Folate Metabolism in Escherichia coli (genome 562.46743)
Subsystem of BiGGr 562_46743, a genome-scale metabolic model of Escherichia coli (genome 562.46743). It holds 7 reactions and 8 genes.
The model file names no subsystems; reactions are grouped by the subsystem or pathway that their identifiers have in BiGG, VMH, KEGG or MetaCyc, so a group may be only a fragment of its pathway.

1. Glycolaldehyde dehydrogenase, EC 1.2.1.21
   (Z)-1,2-ethenediol + water + NAD(1-) → glycolate + 2 hydron + NADH(2-)  (cytosol)
   Genes: CICGLJBL_02853

2. methenyltetrahydrofolate cyclohydrolase, EC 1.5.1.15, 3.5.4.9
   water + (6R)-5,10-methenyltetrahydrofolate ⇌ (6R)-10-formyltetrahydrofolate(2-) + hydron  (cytosol)
   Genes: CICGLJBL_04089

3. formyltetrahydrofolate deformylase, EC 3.5.1.10
   (6R)-10-formyltetrahydrofolate(2-) + water → formate + hydron + (6S)-5,6,7,8-tetrahydrofolate(2-)  (cytosol)
   Genes: CICGLJBL_02966

4. formate-tetrahydrofolate ligase, EC 6.3.4.3
   ATP(4-) + formate + (6S)-5,6,7,8-tetrahydrofolate(2-) → (6R)-10-formyltetrahydrofolate(2-) + ADP(3-) + hydrogenphosphate  (cytosol)

5. Glycine Cleavage System, EC 1.4.4.2, 1.8.1.4, 2.1.2.10
   glycine + NAD(1-) + (6S)-5,6,7,8-tetrahydrofolate(2-) → carbon dioxide + (6R)-5,10-methylenetetrahydrofolate(2-) + NADH(2-) + ammonium  (cytosol)
   Genes: CICGLJBL_00907 and CICGLJBL_00908 and CICGLJBL_04560 and CICGLJBL_00906

6. methylenetetrahydrofolate dehydrogenase (NADP), EC 1.5.1.5
   (6R)-5,10-methylenetetrahydrofolate(2-) + NADP(3-) ⇌ (6R)-5,10-methenyltetrahydrofolate + NADPH(4-)  (cytosol)
   Genes: CICGLJBL_04089

7. Aminomethyltransferase, EC 2.1.2.10
   water + (6R)-5,10-methenyltetrahydrofolate → (6S)-5-formyltetrahydrofolate(2-) + hydron  (cytosol)
   Genes: CICGLJBL_01283